Pathway: Terpenoid backbone biosynthesis - Pedobacter sp. PACM 27299
KEGG pathway pep00900
Organism: Pedobacter sp. PACM 27299 (Prokaryotes > Bacteria > Bacteroidota > Pedobacter)
Derived from the reference map by orthology, which does not show that the pathway is active here.
Class: Metabolism > Metabolism of terpenoids and polyketides

C5 isoprenoid biosynthesis, non-mevalonate pathway (module M00096, complete in this genome)
(1) D-Glyceraldehyde 3-phosphate + Pyruvate <=> 1-Deoxy-D-xylulose 5-phosphate. Pyruvate + D-Glyceraldehyde 3-phosphate <=> 1-Deoxy-D-xylulose 5-phosphate + CO2 (R05636, EC 2.2.1.7). Catalysed by 1-deoxy-D-xylulose-5-phosphate synthase: AQ505_02280.
(2) 1-Deoxy-D-xylulose 5-phosphate => 2-C-Methyl-D-erythritol 4-phosphate. 2-C-Methyl-D-erythritol 4-phosphate + NADP+ <=> 1-Deoxy-D-xylulose 5-phosphate + NADPH + H+ (R05688, EC 1.1.1.267). Catalysed by 1-deoxy-D-xylulose-5-phosphate reductoisomerase: AQ505_05420.
(3) 2-C-Methyl-D-erythritol 4-phosphate => 4-(Cytidine 5'-diphospho)-2-C-methyl-D-erythritol. 2-C-Methyl-D-erythritol 4-phosphate + CTP <=> 4-(Cytidine 5'-diphospho)-2-C-methyl-D-erythritol + Diphosphate (R05633, EC 2.7.7.60). Catalysed by 2-C-methyl-D-erythritol 4-phosphate cytidylyltransferase: AQ505_07595.
(4) 4-(Cytidine 5'-diphospho)-2-C-methyl-D-erythritol => 2-Phospho-4-(cytidine 5'-diphospho)-2-C-methyl-D-erythritol. 4-(Cytidine 5'-diphospho)-2-C-methyl-D-erythritol + ATP <=> 2-Phospho-4-(cytidine 5'-diphospho)-2-C-methyl-D-erythritol + ADP (R05634, EC 2.7.1.148). Catalysed by 4-diphosphocytidyl-2-C-methyl-D-erythritol kinase: AQ505_20890.
(5) 2-Phospho-4-(cytidine 5'-diphospho)-2-C-methyl-D-erythritol => 2-C-Methyl-D-erythritol 2,4-cyclodiphosphate. 2-Phospho-4-(cytidine 5'-diphospho)-2-C-methyl-D-erythritol <=> 2-C-Methyl-D-erythritol 2,4-cyclodiphosphate + CMP (R05637, EC 4.6.1.12). Catalysed by 2-C-methyl-D-erythritol 2,4-cyclodiphosphate synthase: AQ505_01595.
(6) 2-C-Methyl-D-erythritol 2,4-cyclodiphosphate => 1-Hydroxy-2-methyl-2-butenyl 4-diphosphate. 2-C-Methyl-D-erythritol 2,4-cyclodiphosphate + 2 Reduced ferredoxin <=> 1-Hydroxy-2-methyl-2-butenyl 4-diphosphate + H2O + 2 Oxidized ferredoxin (R08689, EC 1.17.7.1). Catalysed by (E)-4-hydroxy-3-methylbut-2-enyl-diphosphate synthase: AQ505_04275. Alternatively: 1-Hydroxy-2-methyl-2-butenyl 4-diphosphate + H2O + Oxidized flavodoxin <=> 2-C-Methyl-D-erythritol 2,4-cyclodiphosphate + Reduced flavodoxin (R10859, EC 1.17.7.3). Catalysed by (E)-4-hydroxy-3-methylbut-2-enyl-diphosphate synthase: AQ505_04275.
(7) 1-Hydroxy-2-methyl-2-butenyl 4-diphosphate => Isopentenyl diphosphate. 1-Hydroxy-2-methyl-2-butenyl 4-diphosphate + 2 Reduced ferredoxin + 2 H+ <=> Isopentenyl diphosphate + 2 Oxidized ferredoxin + H2O (R05884, EC 1.17.7.4). Catalysed by 4-hydroxy-3-methylbut-2-en-1-yl diphosphate reductase: AQ505_03490.
(8) Isopentenyl diphosphate <=> Dimethylallyl diphosphate (R01123, EC 5.3.3.2). Catalysed by isopentenyl-diphosphate Delta-isomerase: AQ505_06040.

C10-C20 isoprenoid biosynthesis, bacteria (module M00364, complete in this genome)
(1) Dimethylallyl diphosphate + Isopentenyl diphosphate => Geranyl diphosphate. Dimethylallyl diphosphate + Isopentenyl diphosphate <=> Diphosphate + Geranyl diphosphate (R01658, EC 2.5.1.1). Catalysed by geranylgeranyl diphosphate synthase, type II: AQ505_19230.
(2) Geranyl diphosphate + Isopentenyl diphosphate => trans,trans-Farnesyl diphosphate. Geranyl diphosphate + Isopentenyl diphosphate <=> Diphosphate + trans,trans-Farnesyl diphosphate (R02003, EC 2.5.1.10). Catalysed by geranylgeranyl diphosphate synthase, type II: AQ505_19230.
(3) trans,trans-Farnesyl diphosphate + Isopentenyl diphosphate => Geranylgeranyl diphosphate. trans,trans-Farnesyl diphosphate + Isopentenyl diphosphate <=> Diphosphate + Geranylgeranyl diphosphate (R02061, EC 2.5.1.29). Catalysed by geranylgeranyl diphosphate synthase, type II: AQ505_19230.

Further reactions
  Acetyl-CoA <=> Acetoacetyl-CoA. 2 Acetyl-CoA <=> CoA + Acetoacetyl-CoA (R00238, EC 2.3.1.9). Catalysed by acetyl-CoA C-acetyltransferase: AQ505_06990.
  trans-Anhydromevalonate 5-phosphate => Isopentenyl phosphate. trans-Anhydromevalonate 5-phosphate <=> Isopentenyl phosphate + CO2 (R12895, EC 4.1.1.126). Catalysed by flavin prenyltransferase: AQ505_06795.
  1-Hydroxy-2-methyl-2-butenyl 4-diphosphate => Dimethylallyl diphosphate. Dimethylallyl diphosphate + 2 Oxidized ferredoxin + H2O <=> 1-Hydroxy-2-methyl-2-butenyl 4-diphosphate + 2 Reduced ferredoxin + 2 H+ (R08210, EC 1.17.7.4). Catalysed by 4-hydroxy-3-methylbut-2-en-1-yl diphosphate reductase: AQ505_03490.
  trans,trans-Farnesyl diphosphate => di-trans,poly-cis-Undecaprenyl diphosphate. trans,trans-Farnesyl diphosphate + 8 Isopentenyl diphosphate <=> di-trans,poly-cis-Undecaprenyl diphosphate + 8 Diphosphate (R06447, EC 2.5.1.31). Catalysed by undecaprenyl diphosphate synthase: AQ505_22495.
  trans,trans-Farnesyl diphosphate => all-trans-Octaprenyl diphosphate. trans,trans-Farnesyl diphosphate + 5 Isopentenyl diphosphate <=> all-trans-Octaprenyl diphosphate + 5 Diphosphate (R09248, EC 2.5.1.90). Catalysed by octaprenyl-diphosphate synthase: AQ505_23840.

Modules complete in this genome
  C10-C20 isoprenoid biosynthesis, bacteria (M00364)
  C5 isoprenoid biosynthesis, non-mevalonate pathway (M00096)
